Model Exported from COBRA Toolbox (emilpaulitz/PCM): MetaCyc:assimilatory sulfate reduction II
Organism: an organism or community that the file does not name
3 reactions and 5 genes.

1. APS reductase, EC 1.8.4.9
   2 Glutathione + Adenosine 5-phosphosulfate => Adenosine 5-monophosphate + 2 H+, proton + Sulfite + Glutathione disulfide  (chloroplast)
   Genes: LOC25486175
   KEGG R05717

2. ATP sulfurylase, EC 2.7.7.4
   Adenosine 5-triphosphate + Sulfate + H+, proton => Diphosphate, Pyrophosphate + Adenosine 5-phosphosulfate  (chloroplast)
   Genes: LOC25485115 or LOC25495488 or lcl_NC_053042.1_prot_XP_013469727.1_5251
   KEGG R00529

3. SO3 reductase, EC 1.8.7.1
   7 H+, proton + Sulfite + 6 Reduced ferredoxin => 3 H2O, water + 6 Oxidized ferredoxin + Hydrosulfide  (chloroplast)
   Genes: LOC25492872
   KEGG R00859